Organism: Homo sapiens
Category: Metabolite Pathway / Metabolic

## Summary
A triglyceride (TG, triacylglycerol, TAG, or triacylglyceride) is an ester derived from glycerol and three fatty acids. Triglycerides are the main constituents of body fat in humans and other animals, as well as vegetable fat. They are also present in the blood to enable the bidirectional transference of adipose fat and blood glucose from the liver, and are a major component of human skin oils. (Wikipedia) De novo biosynthesis of triglycerides is also known as the phosphatidic acid pathway, and it is mainly associated with the liver and adipose tissue. All membrane-localized enzymes are coloured dark green in the image. First, dihydroxyacetone phosphate (or glycerone phosphate) from glycolysis is used by the cytosolic enzyme glycerol-3-phosphate dehydrogenase [NAD(+)] to synthesize sn-glycerol 3-phosphate. Second, the mitochondrial outer membrane enzyme glycerol-3-phosphate acyltransferase esterifies an acyl-group to the sn-1 position of sn-glycerol 3-phosphate to form 1-acyl-sn-glycerol 3-phosphate (lysophosphatidic acid or LPA). The next three steps are localized to the endoplasmic reticulum membrane. The enzyme 1-acyl-sn-glycerol-3-phosphate acyltransferase converts LPA into phosphatidic acid (1,2-diacyl-sn-glycerol 3-phosphate) by esterifying an acyl-group to the sn-2 position of the glycerol backbone. Next, magnesium-dependent phosphatidate phosphatase catalyzes the conversion of phosphatidic acid into diacylglycerol. Last, the enzyme diacylglycerol O-acyltransferase synthesizes triacylglycerol from diacylglycerol and a fatty acyl-CoA.

## Reactions and transport
1. NADH + Dihydroxyacetone phosphate + Hydrogen Ion => NAD + Glycerol 3-phosphate; catalyst: Glycerol-3-phosphate dehydrogenase [NAD(+)], cytoplasmic (GPD1)
2. Heneicosanoyl-CoA + Glycerol 3-phosphate => Coenzyme A + LPA(21:0/0:0); catalyst: Glycerol-3-phosphate acyltransferase 1, mitochondrial (GPAM)
3. Eicosanoyl-CoA + LPA(21:0/0:0) => Coenzyme A + PA(21:0/20:0); catalyst: 1-acyl-sn-glycerol-3-phosphate acyltransferase alpha (AGPAT1)
4. Water + PA(21:0/20:0) => DG(21:0/20:0/0:0) + Phosphate; catalyst: Phosphatidate phosphatase LPIN1 (LPIN1)
5. DG(21:0/20:0/0:0) + Anteisopentacosanoyl-CoA => Coenzyme A + TG(21:0/20:0/a-25:0); catalyst: Diacylglycerol O-acyltransferase 1 (DGAT1)

## Linked pathways
Glycolysis via Dihydroxyacetone phosphate

## Proteins
Glycerol-3-phosphate acyltransferase 1, mitochondrial (GPAM, Q9HCL2); Glycerol-3-phosphate dehydrogenase [NAD(+)], cytoplasmic (GPD1, P21695); 1-acyl-sn-glycerol-3-phosphate acyltransferase alpha (AGPAT1, Q99943); Diacylglycerol O-acyltransferase 1 (DGAT1, O75907); Phosphatidate phosphatase LPIN1 (LPIN1, Q14693)

## Metabolites
Anteisopentacosanoyl-CoA; Coenzyme A; DG(21:0/20:0/0:0); Dihydroxyacetone phosphate; Eicosanoyl-CoA; Glycerol 3-phosphate; Heneicosanoyl-CoA; Hydrogen Ion; LPA(21:0/0:0); NAD; NADH; PA(21:0/20:0); Phosphate; TG(21:0/20:0/a-25:0); Water

## References
PMID 18238778, PMID 21873652, PMID 16214399, PMID 8944226, PMID 24549054, PMID 7772607, PMID 14702039, PMID 17974005

Pathway: De Novo Triacylglycerol Biosynthesis TG(21:0/20:0/a-25:0) (SMP0035454, PW036356)